Lysine metabolism in Acinetobacter calcoaceticus DSM 30006 CIP 81 8
Subsystem of AGORA2 Acinetobacter calcoaceticus DSM 30006 CIP 81 8, a genome-scale metabolic model of Acinetobacter calcoaceticus DSM 30006 CIP 81 8, version 2.01. It holds 10 reactions and 6 genes.

- H2O + N6-Acetyl-LL-2,6-diaminoheptanedioate <=> LL-2,6-Diaminoheptanedioate + Acetate in the cytosol. N-acetyl-L,L-diaminopimelate deacetylase (EC 3.5.1.47), encoded by F936_RS15850.
- LL-2,6-Diaminoheptanedioate <=> meso-2,6-Diaminoheptanedioate in the cytosol. diaminopimelate epimerase (EC 5.1.1.7), encoded by F936_RS05370.
- meso-2,6-Diaminoheptanedioate + H+ => CO2 + L-lysine in the cytosol. diaminopimelate decarboxylase (EC 4.1.1.20), encoded by F936_RS05365.
- L-lysine <=> (3S)-3,6-Diaminohexanoate in the cytosol. Lysine 2,3-aminomutase (EC 5.4.3.2), encoded by F936_RS06215.
- L-Aspartate 4-semialdehyde + Pyruvate => 2,3-Dihydrodipicolinate + 2 H2O + H+ in the cytosol. dihydrodipicolinate synthase (EC 4.3.3.7), no gene assigned.
- 2,3-Dihydrodipicolinate + H+ + NADPH <=> NADP+ + 2,3,4,5-Tetrahydrodipicolinate in the cytosol. Dihydrodipicolinate reductase (NADPH), reversible (EC 1.3.1.26), no gene assigned.
- H2O + H+ + 2,3,4,5-Tetrahydrodipicolinate => L-2-Amino-6-oxopimelate in the cytosol. 2,3,4,5-Tetrahydrodipicolinate conversion to L-2-Amino-6-oxopimelate (spontaneous), no gene assigned.
- L-2-Amino-6-oxopimelate => H2O + H+ + 2,3,4,5-Tetrahydrodipicolinate in the cytosol. L-2-Amino-6-oxopimelate conversion to 2,3,4,5-Tetrahydrodipicolinate (spontaneous), no gene assigned.
- H2O + Succinyl-CoA + 2,3,4,5-Tetrahydrodipicolinate => CoA + N-Succinyl-2-L-amino-6-oxoheptanedioate in the cytosol. tetrahydrodipicolinate succinylase (EC 2.3.1.117), encoded by F936_RS05650.
- H2O + N-Succinyl-LL-2,6-diaminoheptanedioate => LL-2,6-Diaminoheptanedioate + Succinate in the cytosol. succinyl-diaminopimelate desuccinylase (EC 3.5.1.18), encoded by F936_RS17880.

Genes: F936_RS15850, F936_RS05365, F936_RS05370, F936_RS06215, F936_RS17880, F936_RS05650